Phosphatidylcholine Biosynthesis PC(22:1(13Z)/22:5(4Z,7Z,10Z,13Z,16Z)) (SMP0080832, PW081848)

Organism: Bos taurus
Category: Metabolite Pathway / Metabolic
Propagated by homology from SMP0014848

Reactions:
1. PS(22:1(13Z)/22:5(4Z,7Z,10Z,13Z,16Z)) => PE(22:1(13Z)/22:5(4Z,7Z,10Z,13Z,16Z)) + Carbon dioxide; catalysed by Phosphatidylserine decarboxylase proenzyme, mitochondrial (PISD)
2. Transport: PE(22:1(13Z)/22:5(4Z,7Z,10Z,13Z,16Z)) [Endoplasmic Reticulum Membrane] => PE(22:1(13Z)/22:5(4Z,7Z,10Z,13Z,16Z)) [Mitochondrial membrane]
3. Transport: PE(22:1(13Z)/22:5(4Z,7Z,10Z,13Z,16Z)) [Mitochondrial Inner Membrane] => PE(22:1(13Z)/22:5(4Z,7Z,10Z,13Z,16Z)) [Mitochondrial membrane]
4. PE(22:1(13Z)/22:5(4Z,7Z,10Z,13Z,16Z)) + S-Adenosylmethionine => S-Adenosylhomocysteine + PE-NMe(22:1(13Z)/22:5(4Z,7Z,10Z,13Z,16Z)); catalysed by Phosphatidylethanolamine N-methyltransferase (PEMT)
5. PE-NMe(22:1(13Z)/22:5(4Z,7Z,10Z,13Z,16Z)) + S-Adenosylmethionine => PE-NMe2(22:1(13Z)/22:5(4Z,7Z,10Z,13Z,16Z)) + S-Adenosylhomocysteine; catalysed by Phosphatidylethanolamine N-methyltransferase (PEMT); EC 2.1.1.71
6. PE-NMe2(22:1(13Z)/22:5(4Z,7Z,10Z,13Z,16Z)) + S-Adenosylmethionine => S-Adenosylhomocysteine + PC(22:1(13Z)/22:5(4Z,7Z,10Z,13Z,16Z)); catalysed by Phosphatidylethanolamine N-methyltransferase (PEMT); EC 2.1.1.71
7. Transport: PC(22:1(13Z)/22:5(4Z,7Z,10Z,13Z,16Z)) [Endoplasmic Reticulum Membrane] => PC(22:1(13Z)/22:5(4Z,7Z,10Z,13Z,16Z)) [Mitochondrial membrane]
8. Ethanolamine + Adenosine triphosphate => Adenosine diphosphate + Hydrogen Ion + O-Phosphoethanolamine; catalysed by Choline kinase alpha (CHKA); EC 2.7.1.82
9. Cytidine triphosphate + O-Phosphoethanolamine => CDP-Ethanolamine + Pyrophosphate; catalysed by Ethanolamine-phosphate cytidylyltransferase (PCYT2); EC 2.7.7.14
10. CDP-Ethanolamine + DG(22:1(13Z)/22:5(4Z,7Z,10Z,13Z,16Z)/0:0) => Cytidine monophosphate + PE(22:1(13Z)/22:5(4Z,7Z,10Z,13Z,16Z)); catalysed by Ethanolaminephosphotransferase 1 (SELENOI)
11. Choline + Adenosine triphosphate => Adenosine diphosphate + Phosphorylcholine; catalysed by Choline kinase alpha (CHKA)
12. Cytidine triphosphate + Phosphorylcholine => CDP-Choline + Pyrophosphate; catalysed by Ethanolamine-phosphate cytidylyltransferase (PCYT2); EC 2.7.7.15
13. DG(22:1(13Z)/22:5(4Z,7Z,10Z,13Z,16Z)/0:0) + CDP-Choline => Cytidine monophosphate + Hydrogen Ion + PC(22:1(13Z)/22:5(4Z,7Z,10Z,13Z,16Z)); catalysed by Ethanolaminephosphotransferase 1 (SELENOI)

Proteins:
Phosphatidylethanolamine N-methyltransferase (PEMT, Q7YRH6); Phosphatidylserine decarboxylase proenzyme, mitochondrial (PISD, Q58DH2); Ethanolamine-phosphate cytidylyltransferase (PCYT2, Q5EA75); Choline kinase alpha (CHKA, F1MI39); Ethanolaminephosphotransferase 1 (SELENOI, Q17QM4)

Metabolites:
Adenosine diphosphate; Adenosine triphosphate; CDP-Choline; CDP-Ethanolamine; Carbon dioxide; Choline; Cytidine monophosphate; Cytidine triphosphate; DG(22:1(13Z)/22:5(4Z,7Z,10Z,13Z,16Z)/0:0); Ethanolamine; Hydrogen Ion; O-Phosphoethanolamine; PC(22:1(13Z)/22:5(4Z,7Z,10Z,13Z,16Z)); PE(22:1(13Z)/22:5(4Z,7Z,10Z,13Z,16Z)); PE-NMe(22:1(13Z)/22:5(4Z,7Z,10Z,13Z,16Z)); PE-NMe2(22:1(13Z)/22:5(4Z,7Z,10Z,13Z,16Z)); PS(22:1(13Z)/22:5(4Z,7Z,10Z,13Z,16Z)); Phosphorylcholine; Pyrophosphate; S-Adenosylhomocysteine; S-Adenosylmethionine

Description:
Phosphatidylcholines (PC) are a class of phospholipids that incorporate a phosphocholine headgroup into a diacylglycerol backbone. They are the most abundant phospholipid in eukaryotic cell membranes and has both structural and signalling roles. In eukaryotes, there exist two phosphatidylcholine biosynthesis pathways: the Kennedy pathway and the methylation pathway. The Kennedy pathway begins with the direct phosphorylation of free choline into phosphocholine followed by conversion into CDP-choline and subsequently phosphatidylcholine. It is the major synthesis route in animals. The methylation pathway involves the 3 successive methylations of phosphatidylethanolamine to form phosphatidylcholine. The first reaction of the Kennedy pathway involves the cytosol-localized enzyme choline/ethanolamine kinase catalyzing the conversion of choline into phosphocholine. Second, choline-phosphate cytidylyltransferase, localized to the endoplasmic reticulum membrane, catalyzes the conversion of phosphocholine to CDP-choline. Last, choline/ethanolaminephosphotransferase catalyzes phosphatidylcholine biosynthesis from CDP-choline. It requires either magnesium or manganese ions as cofactors. A parallel Kennedy pathway forms phosphatidylethanolamine from ethanolamine - the only difference being a different enzyme, ethanolamine-phosphate cytidylyltransferase, catalyzing the second step. Phosphatidylethanolamine is also synthesized from phosphatidylserine in the mitochondrial membrane by phosphatidylserine decarboxylase. Phosphatidylethanolamine funnels into the methylation pathway in which phosphatidylethanolamine N-methyltransferase (PEMT) then catalyzes three sequential N-methylation steps to convert phosphatidylethanolamine to phosphatidylcholine. PEMT uses S-adenosyl-L-methionine as a methyl donor.

References:
PMID 16305752, PMID 19393038, PMID 6859873